Parageobacillus_toebii_MAG_03__testmultiplegenomes_RAST_fbamodel_SEED_model (TheMEMOLab/SalmonMicrobialGenomeAtlas_SMGA): Biotin metabolism
Organism: Parageobacillus toebii
5 reactions and 5 genes.
The model file names no subsystems; reactions are grouped by the subsystem or pathway that their identifiers have in BiGG, VMH, KEGG or MetaCyc, so a group may be only a fragment of its pathway.

1. Biotin:CoA ligase (AMP-forming) (rxn00792_c0), EC 6.2.1.11, 6.3.4.10, 6.3.4.11
   ATP + BIOT => PPi + Biotinyl-5-AMP  (cytosol_0)
   Genes: Parageobacillus_toebii_MAG_03__testmultiplegenomes.RAST.CDS.2790

2. Biotinyl-5'-AMP:apo-[carboxylase] ligase (AMP-forming) (rxn06864_c0), EC 6.3.4.10, 6.3.4.11, 6.3.4.15
   Biotinyl-5-AMP + Apo-[carboxylase] <=> AMP + H+ + Holo-[carboxylase]  (cytosol_0)
   Genes: Parageobacillus_toebii_MAG_03__testmultiplegenomes.RAST.CDS.2790

3. 6 Carboxyhexanoyl CoA L alanine C carboxyhexanoyltransferase decarboxylating (rxn02297_c0), EC 2.3.1.47
   L-Alanine + H+ + Pimeloyl-CoA => CoA + CO2 + 8-Amino-7-oxononanoate  (cytosol_0)
   Genes: Parageobacillus_toebii_MAG_03__testmultiplegenomes.RAST.CDS.3126

4. S-Adenosyl-L-methionine:8-amino-7-oxononanoate aminotransferase (rxn02312_c0), EC 2.6.1.62
   S-Adenosyl-L-methionine + 8-Amino-7-oxononanoate <=> 7-8-Diaminononanoate + S-Adenosyl-4-methylthio-2-oxobutanoate  (cytosol_0)
   Genes: Parageobacillus_toebii_MAG_03__testmultiplegenomes.RAST.CDS.2640 or Parageobacillus_toebii_MAG_03__testmultiplegenomes.RAST.CDS.2587

5. 7,8-Diaminononanoate:carbon-dioxide cyclo-ligase (rxn02277_c0), EC 6.3.3.3
   ATP + CO2 + 7-8-Diaminononanoate => ADP + Phosphate + 3 H+ + Dethiobiotin  (cytosol_0)
   Genes: Parageobacillus_toebii_MAG_03__testmultiplegenomes.RAST.CDS.2641

Genes: Parageobacillus_toebii_MAG_03__testmultiplegenomes.RAST.CDS.2790, Parageobacillus_toebii_MAG_03__testmultiplegenomes.RAST.CDS.2640, Parageobacillus_toebii_MAG_03__testmultiplegenomes.RAST.CDS.2587, Parageobacillus_toebii_MAG_03__testmultiplegenomes.RAST.CDS.2641, Parageobacillus_toebii_MAG_03__testmultiplegenomes.RAST.CDS.3126